Lactobacillus plantarum strain RI-513 (Tjmoutinho/Lactobacillus): Pentose phosphate pathway
Organism: Lactiplantibacillus plantarum
14 reactions and 20 genes.
The model file names no subsystems; reactions are grouped by the subsystem or pathway that their identifiers have in BiGG, VMH, KEGG or MetaCyc, so a group may be only a fragment of its pathway.

reaction | equation | compartment | EC | gene rule | PMID
rxn00772_c: ATP:D-ribose 5-phosphotransferase | ATP + D-Ribose ⇌ ADP + H+ + ribose-5-phosphate | cytosol | 2.7.1.15 | 1590_._382_._peg_._1305 or 1590_._382_._peg_._686 | -
rxn00770_c: ATP:D-ribose-5-phosphate diphosphotransferase | ATP + ribose-5-phosphate ⇌ AMP + H+ + PRPP | cytosol | 2.7.6.1 | 1590_._382_._peg_._1544 or 1590_._382_._peg_._173 | -
rxn01200_c: Sedoheptulose-7-phosphate:D-glyceraldehyde-3-phosphate glycolaldehyde transferase | Glyceraldehyde3-phosphate + Sedoheptulose7-phosphate ⇌ ribose-5-phosphate + D-Xylulose5-phosphate | cytosol | 2.2.1.1 | 1590_._382_._peg_._587 or 1590_._382_._peg_._881 | -
rxn00778_c: D-Ribose 1,5-phosphomutase | Ribose 1-phosphate ⇌ ribose-5-phosphate | cytosol | 5.4.2.2, 5.4.2.7 | 1590_._382_._peg_._739 or 1590_._382_._peg_._767 | -
rxn01116_c: D-Ribulose-5-phosphate 3-epimerase | D-Ribulose5-phosphate ⇌ D-Xylulose5-phosphate | cytosol | 5.1.3.1 | 1590_._382_._peg_._2970 | -
rxn01187_c: D-Xylulose 5-phosphate D-glyceraldehyde-3-phosphate-lyase (adding phosphate; acetyl-phosphate-forming) | Phosphate + D-Xylulose5-phosphate → H2O + Glyceraldehyde3-phosphate + Acetylphosphate | cytosol | 4.1.2.22, 4.1.2.9 | 1590_._382_._peg_._1807 or 1590_._382_._peg_._599 | -
rxn03884_c: 2-dehydro-3-deoxy-D-gluconate-6-phosphate D-glyceraldehyde-3-phosphate-lyase | 2-Keto-3-deoxy-6-phosphogluconate ⇌ Pyruvate + Glyceraldehyde3-phosphate | cytosol | 4.1.2.-, 4.1.2.14 | 1590_._382_._peg_._2597 and 1590_._382_._peg_._2597 | -
rxn01333_c: sedoheptulose-7-phosphate:D-glyceraldehyde-3-phosphate glyceronetransferase | Glyceraldehyde3-phosphate + Sedoheptulose7-phosphate ⇌ D-fructose-6-phosphate + D-Erythrose4-phosphate | cytosol | 2.2.1.2 | 1590_._382_._peg_._588 or 1590_._382_._peg_._650 | -
rxn01123_c: ATP:2-dehydro-3-deoxy-D-gluconate 6-phosphotransferase | ATP + 2-keto-3-deoxygluconate ⇌ ADP + H+ + 2-Keto-3-deoxy-6-phosphogluconate | cytosol | 2.7.1.178, 2.7.1.45 | 1590_._382_._peg_._1136 | -
rxn01987_c: Deoxyribokinase | ADP + H+ + deoxyribose-5-phosphate ⇌ ATP + Thyminose | cytosol | 2.7.1.15 | 1590_._382_._peg_._1305 or 1590_._382_._peg_._686 | -
rxn01275_c: ATP:D-Gluconate 6-phosphotransferase | ATP + GLCN ⇌ ADP + H+ + 6-Phospho-D-gluconate | cytosol | 2.7.1.12 | 1590_._382_._peg_._480 or 1590_._382_._peg_._480 | -
rxn01115_c: 6-Phospho-D-gluconate:NADP+ 2-oxidoreductase (decarboxylating) | NADP + 6-Phospho-D-gluconate → NADPH + CO2 + D-Ribulose5-phosphate | cytosol | 1.1.1.351, 1.1.1.44 | 1590_._382_._peg_._1242 or 1590_._382_._peg_._481 | -
rxn01975_c: beta-D-Glucose-6-phosphate:NADP+ 1-oxoreductase | NADP + beta-D-Glucose 6-phosphate ⇌ NADPH + H+ + 6-phospho-D-glucono-1-5-lactone | cytosol | 1.1.1.49 | 1590_._382_._peg_._1786 | -
rxn01476_c: 6-Phospho-D-glucono-1,5-lactone lactonohydrolase | H2O + 6-phospho-D-glucono-1-5-lactone → H+ + 6-Phospho-D-gluconate | cytosol | 3.1.1.31 | 1590_._382_._peg_._1586 | -

Genes: 1590_._382_._peg_._2597, 1590_._382_._peg_._1305, 1590_._382_._peg_._686, 1590_._382_._peg_._1136, 1590_._382_._peg_._2970, 1590_._382_._peg_._1586, 1590_._382_._peg_._588, 1590_._382_._peg_._650, 1590_._382_._peg_._1544, 1590_._382_._peg_._173, 1590_._382_._peg_._1242, 1590_._382_._peg_._481, 1590_._382_._peg_._1807, 1590_._382_._peg_._599, 1590_._382_._peg_._587, 1590_._382_._peg_._881, 1590_._382_._peg_._480, 1590_._382_._peg_._1786, 1590_._382_._peg_._739, 1590_._382_._peg_._767